A KEGG organism pathway
Organism: Nakamurella antarctica (Prokaryotes > Bacteria > Actinomycetota > Nakamurella)
The steps and any description are KEGG's general ones. This genome's genes are matched to them by orthology.
Only part of this genome's gene assignments is listed here.

[Reaction sequence 1]
(1) ADP => dADP. dADP + Thioredoxin disulfide + H2O <=> Thioredoxin + ADP (R02017, EC 1.17.4.1). Catalysed by ribonucleoside-diphosphate reductase alpha chain: EH165_03495; ribonucleoside-diphosphate reductase beta chain: EH165_03500.
(2) dADP <=> dATP. ATP + dADP <=> ADP + dATP (R01137, EC 2.7.4.6). Catalysed by nucleoside-diphosphate kinase: EH165_10230.
(3) New starting compound: GDP => dGDP. dGDP + Thioredoxin disulfide + H2O <=> GDP + Thioredoxin (R02019, EC 1.17.4.1). Catalysed by ribonucleoside-diphosphate reductase alpha chain: EH165_03495; ribonucleoside-diphosphate reductase beta chain: EH165_03500.
(4) dGDP <=> dGTP. ATP + dGDP <=> ADP + dGTP (R01857, EC 2.7.4.6). Catalysed by nucleoside-diphosphate kinase: EH165_10230.
(5) New starting compound: CDP => dCDP. dCDP + Thioredoxin disulfide + H2O <=> Thioredoxin + CDP (R02024, EC 1.17.4.1). Catalysed by ribonucleoside-diphosphate reductase alpha chain: EH165_03495; ribonucleoside-diphosphate reductase beta chain: EH165_03500.
(6) dCDP <=> dCTP. ATP + dCDP <=> ADP + dCTP (R02326, EC 2.7.4.6). Catalysed by nucleoside-diphosphate kinase: EH165_10230.
(7) New starting compound: UDP <=> dUDP. dUDP + Thioredoxin disulfide + H2O <=> Thioredoxin + UDP (R02018, EC 1.17.4.1). Catalysed by ribonucleoside-diphosphate reductase alpha chain: EH165_03495; ribonucleoside-diphosphate reductase beta chain: EH165_03500.
(8) dUDP <=> dUTP. ATP + dUDP <=> ADP + dUTP (R02331, EC 2.7.4.6). Catalysed by nucleoside-diphosphate kinase: EH165_10230.

[Reaction sequence 2]
(1) IMP => Xanthosine 5'-phosphate. IMP + NAD+ + H2O <=> Xanthosine 5'-phosphate + NADH + H+ (R01130, EC 1.1.1.205). Catalysed by IMP dehydrogenase: EH165_11370, guaB (EH165_11375).
(2) Xanthosine 5'-phosphate => GMP. ATP + Xanthosine 5'-phosphate + Ammonia <=> AMP + Diphosphate + GMP (R01230, EC 6.3.5.2). Catalysed by GMP synthase (glutamine-hydrolysing): EH165_11350. Alternatively: ATP + Xanthosine 5'-phosphate + L-Glutamine + H2O <=> AMP + Diphosphate + GMP + L-Glutamate (R01231, EC 6.3.5.2). Catalysed by GMP synthase (glutamine-hydrolysing): EH165_11350.
(3) GMP <=> GDP. ATP + GMP <=> ADP + GDP (R00332, EC 2.7.4.8). Catalysed by guanylate kinase: EH165_10505.
(4) GDP <=> GTP. ATP + GDP <=> ADP + GTP (R00330, EC 2.7.4.6). Catalysed by nucleoside-diphosphate kinase: EH165_10230.

[Reaction sequence 3]
(1) UMP <=> UDP. ATP + UMP <=> ADP + UDP (R00158, EC 2.7.4.22). Catalysed by uridylate kinase: EH165_06410.
(2) UDP <=> UTP. ATP + UDP <=> ADP + UTP (R00156, EC 2.7.4.6). Catalysed by nucleoside-diphosphate kinase: EH165_10230.
(3) UTP => CTP. ATP + UTP + Ammonia <=> ADP + Orthophosphate + CTP (R00571, EC 6.3.4.2). Catalysed by CTP synthase: EH165_04865. Alternatively: ATP + UTP + L-Glutamine + H2O <=> ADP + Orthophosphate + CTP + L-Glutamate (R00573, EC 6.3.4.2). Catalysed by CTP synthase: EH165_04865.
(4) CTP <=> CDP. ATP + CDP <=> ADP + CTP (R00570, EC 2.7.4.6). Catalysed by nucleoside-diphosphate kinase: EH165_10230.

[Reaction sequence 4]
(1) IMP => N6-(1,2-Dicarboxyethyl)-AMP. GTP + IMP + L-Aspartate <=> GDP + Orthophosphate + N6-(1,2-Dicarboxyethyl)-AMP (R01135, EC 6.3.4.4). Catalysed by adenylosuccinate synthase: EH165_13980.
(2) N6-(1,2-Dicarboxyethyl)-AMP => AMP. N6-(1,2-Dicarboxyethyl)-AMP <=> Fumarate + AMP (R01083, EC 4.3.2.2). Catalysed by adenylosuccinate lyase: EH165_13895.
(3) AMP <=> ADP. ATP + AMP <=> 2 ADP (R00127, EC 2.7.4.3). Catalysed by adenylate kinase: EH165_11555.
(4) ADP <=> ATP. ATP + NDP <=> ADP + Nucleoside triphosphate (R00331, EC 2.7.4.6). Catalysed by nucleoside-diphosphate kinase: EH165_10230.

[Reaction sequence 5 (genes listed for only part of it)]
(1) UDP <=> dUDP. Reaction R02018 (EH165_03495, EH165_03500), as in step 7 of reaction sequence 1.
(2) dUDP <=> dUTP. Reaction R02331 (EH165_10230), as in step 8 of reaction sequence 1.
(3) dUTP => dUMP. Reaction R02100.
(4) dUMP => dTMP. dUMP + 5,10-Methylenetetrahydrofolate <=> Dihydrofolate + dTMP (R02101, EC 2.1.1.45). Catalysed by thymidylate synthase: EH165_07100.
(5) dTMP => dTDP. ATP + dTMP <=> ADP + dTDP (R02094, EC 2.7.4.9). Catalysed by dTMP kinase: EH165_04170.
(6) dTDP <=> dTTP. ATP + dTDP <=> ADP + dTTP (R02093, EC 2.7.4.6). Catalysed by nucleoside-diphosphate kinase: EH165_10230.

[Reaction sequence 6 (genes listed for only part of it)]
(1) AMP => IMP. Reaction R00181.
(2) IMP => Inosine. IMP + H2O <=> Inosine + Orthophosphate (R01126, EC 3.1.3.5). Catalysed by 5'-nucleotidase: EH165_13650.
(3) From the substrate of step 1: AMP => Adenosine. AMP + H2O <=> Adenosine + Orthophosphate (R00183, EC 3.1.3.5). Catalysed by 5'-nucleotidase: EH165_13650.
(4) Adenosine => Inosine. Adenosine + H2O <=> Inosine + Ammonia (R01560, EC 3.5.4.4). Catalysed by adenosine deaminase: EH165_11005; purine-nucleoside/S-methyl-5'-thioadenosine phosphorylase / adenosine deaminase: pgeF (EH165_05400).
(5) Inosine <=> Hypoxanthine. Inosine + Orthophosphate <=> Hypoxanthine + alpha-D-Ribose 1-phosphate (R01863, EC 2.4.2.1). Catalysed by purine-nucleoside phosphorylase: EH165_10910; purine-nucleoside phosphorylase: deoD (EH165_04485); purine-nucleoside/S-methyl-5'-thioadenosine phosphorylase / adenosine deaminase: pgeF.
(6) Hypoxanthine => Xanthine. Reaction R01768 or R01769.
(7) Xanthine => Urate. Reaction R02103 or R02107.

[Reaction sequence 7 (genes listed for only part of it)]
(1) GMP => Guanosine. GMP + H2O <=> Guanosine + Orthophosphate (R01227, EC 3.1.3.5). Catalysed by 5'-nucleotidase: EH165_13650.
(2) Guanosine <=> Guanine. Guanosine + Orthophosphate <=> Guanine + alpha-D-Ribose 1-phosphate (R02147, EC 2.4.2.1). Catalysed by purine-nucleoside phosphorylase: EH165_10910; purine-nucleoside phosphorylase: deoD; purine-nucleoside/S-methyl-5'-thioadenosine phosphorylase / adenosine deaminase: pgeF.
(3) Guanine => Xanthine. Reaction R01676.
(4) Xanthine => Urate. Reaction R02103 or R02107.

[Further reactions]
* Adenine <=> AMP. AMP + Diphosphate <=> Adenine + 5-Phospho-alpha-D-ribose 1-diphosphate (R00190, EC 2.4.2.7). Catalysed by adenine phosphoribosyltransferase: EH165_05800.
* Hypoxanthine => IMP. IMP + Diphosphate <=> Hypoxanthine + 5-Phospho-alpha-D-ribose 1-diphosphate (R01132, EC 2.4.2.8). Catalysed by hypoxanthine phosphoribosyltransferase: hpt (EH165_12990).
* dGTP => Deoxyguanosine. dGTP + H2O <=> Deoxyguanosine + Triphosphate (R01856, EC 3.1.5.1). Catalysed by dGTPase: dgt (EH165_07780), EH165_08935.
* dGMP => Deoxyguanosine. dGMP + H2O <=> Deoxyguanosine + Orthophosphate (R01968, EC 3.1.3.5). Catalysed by 5'-nucleotidase: EH165_13650.
* Deoxyguanosine <=> Guanine. Deoxyguanosine + Orthophosphate <=> Guanine + 2-Deoxy-D-ribose 1-phosphate (R01969, EC 2.4.2.1). Catalysed by purine-nucleoside phosphorylase: EH165_10910; purine-nucleoside phosphorylase: deoD.
* Guanine => GMP. GMP + Diphosphate <=> Guanine + 5-Phospho-alpha-D-ribose 1-diphosphate (R01229, EC 2.4.2.8). Catalysed by hypoxanthine phosphoribosyltransferase: hpt.
* dGMP <=> dGDP. ATP + dGMP <=> ADP + dGDP (R02090, EC 2.7.4.8). Catalysed by guanylate kinase: EH165_10505.
* Uracil => UMP. UMP + Diphosphate <=> Uracil + 5-Phospho-alpha-D-ribose 1-diphosphate (R00966, EC 2.4.2.9). Catalysed by uracil phosphoribosyltransferase: EH165_10940; pyrimidine operon attenuation protein / uracil phosphoribosyltransferase: pyrR (EH165_04110).
* UMP => Uridine. UMP + H2O <=> Uridine + Orthophosphate (R00963, EC 3.1.3.5). Catalysed by 5'-nucleotidase: EH165_13650.
* Uridine => Uracil. Uridine + H2O <=> Uracil + D-Ribose (R01080, EC 3.2.2.3). Catalysed by inosine/uridine nucleosidase: EH165_11875.
* CMP => Cytidine. CMP + H2O <=> Cytidine + Orthophosphate (R00511, EC 3.1.3.5). Catalysed by 5'-nucleotidase: EH165_13650.
* CMP <=> CDP. ATP + CMP <=> ADP + CDP (R00512, EC 2.7.4.25). Catalysed by CMP/dCMP kinase: EH165_04900.
* Cytidine => Uridine. Cytidine + H2O <=> Uridine + Ammonia (R01878, EC 3.5.4.5). Catalysed by cytidine deaminase: EH165_11015.
* dUMP => dUDP. ATP + dUMP <=> ADP + dUDP (R02098, EC 2.7.4.9). Catalysed by dTMP kinase: EH165_04170.
* dUMP => Deoxyuridine. dUMP + H2O <=> Deoxyuridine + Orthophosphate (R02102, EC 3.1.3.5). Catalysed by 5'-nucleotidase: EH165_13650.
* Deoxyuridine => dUMP. ATP + Deoxyuridine <=> ADP + dUMP (R02099, EC 2.7.1.21). Catalysed by thymidine kinase: EH165_07015.
* dCMP => Deoxycytidine. dCMP + H2O <=> Deoxycytidine + Orthophosphate (R01664, EC 3.1.3.5). Catalysed by 5'-nucleotidase: EH165_13650.
* dCMP <=> dCDP. ATP + dCMP <=> ADP + dCDP (R01665, EC 2.7.4.25). Catalysed by CMP/dCMP kinase: EH165_04900.
* Deoxycytidine => Deoxyuridine. Deoxycytidine + H2O <=> Deoxyuridine + Ammonia (R02485, EC 3.5.4.5). Catalysed by cytidine deaminase: EH165_11015.
* dCTP => dUTP. dCTP + H2O <=> dUTP + Ammonia (R02325, EC 3.5.4.13). Catalysed by dCTP deaminase: EH165_14230.
* dTMP => Thymidine. dTMP + H2O <=> Thymidine + Orthophosphate (R01569, EC 3.1.3.5). Catalysed by 5'-nucleotidase: EH165_13650.
* Thymidine => dTMP. ATP + Thymidine <=> ADP + dTMP (R01567, EC 2.7.1.21). Catalysed by thymidine kinase: EH165_07015.
* Thymidine <=> Thymine. Thymidine + Orthophosphate <=> Thymine + 2-Deoxy-D-ribose 1-phosphate (R01570, EC 2.4.2.4). Catalysed by thymidine phosphorylase: EH165_11010.
* Inosine => Hypoxanthine. Inosine + H2O <=> Hypoxanthine + D-Ribose (R01770, EC 3.2.2.2). Catalysed by inosine/uridine nucleosidase: EH165_11875.
* Adenosine <=> AMP. ATP + Adenosine <=> ADP + AMP (R00185, EC 2.7.1.20). Catalysed by adenosine kinase: EH165_06040.
* Adenosine <=> Adenine. Adenosine + Orthophosphate <=> Adenine + alpha-D-Ribose 1-phosphate (R01561, EC 2.4.2.1). Catalysed by purine-nucleoside phosphorylase: EH165_10910; purine-nucleoside phosphorylase: deoD; purine-nucleoside/S-methyl-5'-thioadenosine phosphorylase / adenosine deaminase: pgeF.
* Xanthine => Xanthosine 5'-phosphate. Xanthosine 5'-phosphate + Diphosphate <=> Xanthine + 5-Phospho-alpha-D-ribose 1-diphosphate (R02142, EC 2.4.2.8). Catalysed by hypoxanthine phosphoribosyltransferase: hpt.
* Xanthosine 5'-phosphate => Xanthosine. Xanthosine 5'-phosphate + H2O <=> Xanthosine + Orthophosphate (R02719, EC 3.1.3.5). Catalysed by 5'-nucleotidase: EH165_13650.
* Xanthosine <=> Xanthine. Xanthosine + Orthophosphate <=> Xanthine + alpha-D-Ribose 1-phosphate (R02297, EC 2.4.2.1). Catalysed by purine-nucleoside phosphorylase: EH165_10910; purine-nucleoside phosphorylase: deoD.
* XTP => Xanthosine 5'-phosphate. XTP + H2O <=> Xanthosine 5'-phosphate + Diphosphate (R02720, EC 3.6.1.66). Catalysed by XTP/dITP diphosphohydrolase: rdgB (EH165_09515).
* dIDP <=> dITP. ATP + dIDP <=> ADP + dITP (R03530, EC 2.7.4.6). Catalysed by nucleoside-diphosphate kinase: EH165_10230.
* dITP => 2'-Deoxyinosine 5'-phosphate. dITP + H2O <=> 2'-Deoxyinosine 5'-phosphate + Diphosphate (R03531, EC 3.6.1.66). Catalysed by XTP/dITP diphosphohydrolase: rdgB.
* 2'-Deoxyinosine 5'-phosphate => Deoxyinosine. 2'-Deoxyinosine 5'-phosphate + H2O <=> Deoxyinosine + Orthophosphate (R12958, EC 3.1.3.5). Catalysed by 5'-nucleotidase: EH165_13650.
* Deoxyinosine <=> Hypoxanthine. Deoxyinosine + Orthophosphate <=> Hypoxanthine + 2-Deoxy-D-ribose 1-phosphate (R02748, EC 2.4.2.1). Catalysed by purine-nucleoside phosphorylase: EH165_10910; purine-nucleoside phosphorylase: deoD.
* IDP <=> ITP. ATP + IDP <=> ADP + ITP (R00722, EC 2.7.4.6). Catalysed by nucleoside-diphosphate kinase: EH165_10230.
* dAMP <=> dADP. ATP + dAMP <=> ADP + dADP (R01547, EC 2.7.4.3). Catalysed by adenylate kinase: EH165_11555.
* dAMP => Deoxyadenosine. dAMP + H2O <=> Deoxyadenosine + Orthophosphate (R02088, EC 3.1.3.5). Catalysed by 5'-nucleotidase: EH165_13650.
* Deoxyadenosine => Deoxyinosine. Deoxyadenosine + H2O <=> Deoxyinosine + Ammonia (R02556, EC 3.5.4.4). Catalysed by adenosine deaminase: EH165_11005.
* Deoxyadenosine <=> Adenine. Deoxyadenosine + Orthophosphate <=> Adenine + 2-Deoxy-D-ribose 1-phosphate (R02557, EC 2.4.2.1). Catalysed by purine-nucleoside phosphorylase: EH165_10910; purine-nucleoside phosphorylase: deoD.

This pathway is Nucleotide metabolism - Nakamurella antarctica.
KEGG pathway nak01232
Class: Pathway map

[Modules complete in this genome]
* Adenine ribonucleotide biosynthesis, IMP => ADP,ATP (M00049)
* Guanine ribonucleotide biosynthesis, IMP => GDP,GTP (M00050)
* Pyrimidine ribonucleotide biosynthesis, UMP => UDP/UTP,CDP/CTP (M00052)
* Deoxyribonucleotide biosynthesis, ADP/GDP/CDP/UDP => dATP/dGTP/dCTP/dUTP (M00053)
